One subsystem of Holdemania_filiformis_VPI_J1_31B_1_DSM_12042 (opencobra/cobratoolbox), a genome-scale metabolic model of Holdemania filiformis: 8 reactions and 14 genes.

reaction | equation | compartment | EC | gene rule | PMID
D-Fructose 1-phosphate D-glyceraldehyde-3-phosphate-lyase | D-Fructose 1-phosphate ⇌ D-Glyceraldehyde + Dihydroxyacetone phosphate | cytosol | 4.1.2.13 | 545696.5.peg.1066 or 545696.5.peg.1579 or 545696.5.peg.401 or 545696.5.peg.523 or 545696.5.peg.658 or 545696.5.peg.734 | -
L-fuculose 1-phosphate aldolase | L-Fuculose 1-phosphate ⇌ Dihydroxyacetone phosphate + (S)-lactaldehyde | cytosol | 4.1.2.17 | 545696.5.peg.1987 | -
Rhamnulose-1-phosphate aldolase | L-Rhamnulose 1-phosphate ⇌ Dihydroxyacetone phosphate + (S)-lactaldehyde | cytosol | 4.1.2.19 | 545696.5.peg.342 | -
L-fucose isomerase | L-fucose ⇌ L-fuculose | cytosol | 5.3.1.3 | 545696.5.peg.1989 | -
hexokinase (D-fructose:ATP) | ATP + D-Fructose → proton + ADP + D-Fructose 6-phosphate | cytosol | 2.7.1.1, 2.7.1.4 | 545696.5.peg.3196 or 545696.5.peg.394 | -
mannose-6-phosphate isomerase | D-Mannose 6-phosphate ⇌ D-Fructose 6-phosphate | cytosol | 5.3.1.8 | 545696.5.peg.396 | -
phosphomannomutase | D-Mannose 1-phosphate ⇌ D-Mannose 6-phosphate | cytosol | 5.4.2.8 | 545696.5.peg.233 | -
L-rhamnose isomerase | L-Rhamnose ⇌ L-Rhamnulose | cytosol | 5.3.1.14 | 545696.5.peg.341 | -

Subsystem: Fructose and mannose metabolism